# Pinene, camphor and geraniol degradation - Burkholderia thailandensis E444
KEGG pathway btj00907
Organism: Burkholderia thailandensis E444 (Prokaryotes > Bacteria > Betaproteobacteria > Burkholderia)
Projected from a reference pathway through KEGG orthologs, so not all of it need apply to this organism.
Class: Metabolism > Metabolism of terpenoids and polyketides

Reactions:
  Geranoyl-CoA => 3-(4-Methylpent-3-en-1-yl)pent-2-enedioyl-CoA. ATP + Geranoyl-CoA + HCO3- <=> ADP + Orthophosphate + 3-(4-Methylpent-3-en-1-yl)pent-2-enedioyl-CoA (R03494, EC 6.4.1.5). Catalysed by geranyl-CoA carboxylase alpha subunit: BTJ_4617; geranyl-CoA carboxylase beta subunit: BTJ_4620.
  3-(4-Methylpent-3-en-1-yl)pent-2-enedioyl-CoA => 3-Hydroxy-3-(4-methylpent-3-en-1-yl)glutaryl-CoA. 3-Hydroxy-3-(4-methylpent-3-en-1-yl)glutaryl-CoA <=> 3-(4-Methylpent-3-en-1-yl)pent-2-enedioyl-CoA + H2O (R03493, EC 4.2.1.57). Catalysed by isohexenylglutaconyl-CoA hydratase: BTJ_4618.
  3-Hydroxy-3-(4-methylpent-3-en-1-yl)glutaryl-CoA => 7-Methyl-3-oxo-6-octenoyl-CoA. 3-Hydroxy-3-(4-methylpent-3-en-1-yl)glutaryl-CoA <=> 7-Methyl-3-oxo-6-octenoyl-CoA + Acetate (R08090, EC 4.1.3.4). Catalysed by hydroxymethylglutaryl-CoA lyase: BTJ_2151.
  7-Methyl-3-oxo-6-octenoyl-CoA => 5-Methylhex-4-enoyl-CoA. 7-Methyl-3-oxo-6-octenoyl-CoA + CoA <=> 5-Methylhex-4-enoyl-CoA + Acetyl-CoA (R08091, EC 2.3.1.16). Catalysed by acetyl-CoA acyltransferase: BTJ_1897, BTJ_4066.
  (2E)-5-Methylhexa-2,4-dienoyl-CoA => 3-Hydroxy-5-methylhex-4-enoyl-CoA. (2E)-5-Methylhexa-2,4-dienoyl-CoA + H2O <=> 3-Hydroxy-5-methylhex-4-enoyl-CoA (R08093, EC 4.2.1.17). Catalysed by enoyl-CoA hydratase: BTJ_2863; 3-hydroxyacyl-CoA dehydrogenase / enoyl-CoA hydratase / 3-hydroxybutyryl-CoA epimerase: BTJ_2364.
  3-Hydroxy-5-methylhex-4-enoyl-CoA => 5-Methyl-3-oxo-4-hexenoyl-CoA. 3-Hydroxy-5-methylhex-4-enoyl-CoA + NAD+ <=> 5-Methyl-3-oxo-4-hexenoyl-CoA + NADH + H+ (R08094, EC 1.1.1.35). Catalysed by 3-hydroxyacyl-CoA dehydrogenase / enoyl-CoA hydratase / 3-hydroxybutyryl-CoA epimerase: BTJ_2364.
  5-Methyl-3-oxo-4-hexenoyl-CoA => 3-Methylcrotonyl-CoA. 5-Methyl-3-oxo-4-hexenoyl-CoA + CoA <=> 3-Methylcrotonyl-CoA + Acetyl-CoA (R08095, EC 2.3.1.16). Catalysed by acetyl-CoA acyltransferase: BTJ_1897, BTJ_4066.
  cis-2-Methyl-5-isopropylhexa-2,5-dienoyl-CoA => 3-Hydroxy-2,6-dimethyl-5-methylene-heptanoyl-CoA. cis-2-Methyl-5-isopropylhexa-2,5-dienoyl-CoA + H2O <=> 3-Hydroxy-2,6-dimethyl-5-methylene-heptanoyl-CoA (R06411, EC 4.2.1.17). Catalysed by enoyl-CoA hydratase: BTJ_2863; 3-hydroxyacyl-CoA dehydrogenase / enoyl-CoA hydratase / 3-hydroxybutyryl-CoA epimerase: BTJ_2364.
  trans-2-Methyl-5-isopropylhexa-2,5-dienoyl-CoA => 3-Hydroxy-2,6-dimethyl-5-methylene-heptanoyl-CoA. trans-2-Methyl-5-isopropylhexa-2,5-dienoyl-CoA + H2O <=> 3-Hydroxy-2,6-dimethyl-5-methylene-heptanoyl-CoA (R06412, EC 4.2.1.17). Catalysed by enoyl-CoA hydratase: BTJ_2863; 3-hydroxyacyl-CoA dehydrogenase / enoyl-CoA hydratase / 3-hydroxybutyryl-CoA epimerase: BTJ_2364.
  Links (R)-(+)-Citronellal and Citronellate. (R)-(+)-Citronellal + NAD+ + H2O <=> Citronellate + NADH + H+ (R08087, EC 1.2.1.-). Catalysed by citronellol/citronellal dehydrogenase: pecR (BTJ_4621).
  Citronellyl-CoA => Geranoyl-CoA. Citronellyl-CoA + Acceptor <=> Geranoyl-CoA + Reduced acceptor (R08089, EC 1.3.99.-). Catalysed by citronellyl-CoA dehydrogenase: BTJ_4619.
  Links (S)-(-)-Citronellal and Citronellate. (S)-(-)-Citronellal + NAD+ + H2O <=> Citronellate + NADH + H+ (R08096, EC 1.2.1.-). Catalysed by citronellol/citronellal dehydrogenase: pecR.
  Links beta-Citronellol and (R)-(+)-Citronellal. beta-Citronellol + NAD+ <=> (R)-(+)-Citronellal + NADH + H+ (R10125, EC 1.1.1.-). Catalysed by citronellol/citronellal dehydrogenase: pecR.
  Links (-)-Citronellol and (S)-(-)-Citronellal. (-)-Citronellol + NAD+ <=> (S)-(-)-Citronellal + NADH + H+ (R10126, EC 1.1.1.-). Catalysed by citronellol/citronellal dehydrogenase: pecR.
